Oxidative phosphorylation - Aeromonas hydrophila J-1
KEGG pathway ahj00190
Organism: Aeromonas hydrophila J-1 (Prokaryotes > Bacteria > other Gammaproteobacteria > Aeromonas)
The steps and any description are KEGG's general ones. This genome's genes are matched to them by orthology.
Class: Metabolism > Energy metabolism

[Reactions]
* Succinate + Quinone => Fumarate + Hydroquinone. Quinone + Succinate <=> Hydroquinone + Fumarate (R02164, EC 1.3.5.1). Catalysed by succinate dehydrogenase flavoprotein subunit: sdhA (V469_12695); succinate dehydrogenase iron-sulfur subunit: sdhB (V469_12690); succinate dehydrogenase cytochrome b subunit: V469_12705; succinate dehydrogenase membrane anchor subunit: sdhD (V469_12700); succinate dehydrogenase flavoprotein subunit: V469_05415; succinate dehydrogenase iron-sulfur subunit: V469_05410; succinate dehydrogenase subunit C: V469_05405; succinate dehydrogenase subunit D: V469_05400.
* Ubiquinone + NADH + H+ => Ubiquinol + NAD+. Ubiquinone + NADH + H+ + 4 H+ <=> Ubiquinol + NAD+ + 4 H+ (R11945, EC 7.1.1.2). Catalysed by NADH-quinone oxidoreductase subunit A: V469_13425; NADH-quinone oxidoreductase subunit B: V469_13430; NADH-quinone oxidoreductase subunit E: V469_13440; NADH-quinone oxidoreductase subunit F: V469_13445; NADH-quinone oxidoreductase subunit G: V469_13450; NADH-quinone oxidoreductase subunit H: V469_13455; NADH-quinone oxidoreductase subunit I: V469_13460; NADH-quinone oxidoreductase subunit J: V469_13465; NADH-quinone oxidoreductase subunit K: V469_13470; NADH-quinone oxidoreductase subunit L: V469_13475; NADH-quinone oxidoreductase subunit M: V469_13480; NADH-quinone oxidoreductase subunit N: V469_13485; NADH-quinone oxidoreductase subunit C/D: V469_13435.

[Other genes on the map]
* V469_08875: NADH dehydrogenase [K03885; EC 1.6.5.9]
* V469_01940: ubiquinol-cytochrome C reductase [K00411; EC 7.1.1.8]
* V469_01945: cytochrome B [K00412]
* V469_01950: cytochrome C [K00413]
* V469_06830: protoheme IX farnesyltransferase [K02257; EC 2.5.1.141]
* V469_06825: cytochrome C oxidase [K02300]
* V469_11595: cbb3-type cytochrome c oxidase subunit I [K00404; EC 7.1.1.9]
* V469_11600: peptidase S41 [K00405]
* V469_11605: cytochrome oxidase [K00407]
* V469_11610: cytochrome Cbb3 [K00406]
* V469_06820: cytochrome o ubiquinol oxidase subunit III [K02299]
* V469_06815: cytochrome o ubiquinol oxidase subunit I [K02298; EC 7.1.1.3]
* V469_06810: cytochrome O ubiquinol oxidase [K02297; EC 7.1.1.3]
* V469_03300: cytochrome d terminal oxidase subunit 1 [K00425; EC 7.1.1.7]
* V469_14215: cytochrome d terminal oxidase subunit 1 [K00425; EC 7.1.1.7]
* V469_03305: cytochrome d ubiquinol oxidase subunit 2 [K00426; EC 7.1.1.7]
* V469_14210: cytochrome d ubiquinol oxidase subunit 2 [K00426; EC 7.1.1.7]
* V469_03310: membrane protein [K00424; EC 7.1.1.7]
* V469_14205: toxin-antitoxin system, toxin component [K00424; EC 7.1.1.7]
* V469_22955: ATP F0F1 synthase subunit alpha [K02111; EC 7.1.2.2, 7.2.2.1]
* V469_22945: ATP synthase F0F1 subunit beta [K02112; EC 7.1.2.2, 7.2.2.1]
* V469_22950: ATP F0F1 synthase subunit gamma [K02115]
* V469_22960: ATP F0F1 synthase subunit delta [K02113]
* atpC (V469_22940): ATP synthase F0F1 subunit epsilon [K02114]
* V469_22975: ATP synthase F0F1 subunit A [K02108]
* V469_22965: ATP F0F1 synthase subunit B [K02109]
* V469_22970: ATP F0F1 synthase subunit C [K02110]
* V469_03740: inorganic pyrophosphatase [K01507; EC 3.6.1.1]
* V469_06600: pyrophosphatase [K15986; EC 3.6.1.1]
* V469_07345: polyphosphate kinase [K00937; EC 2.7.4.1]
* V469_14055: polyphosphate kinase [K22468; EC 2.7.4.34]
* V469_17530: polyphosphate kinase [K22468; EC 2.7.4.34]

[Modules complete in this genome]
* Fumarate reductase, prokaryotes (M00150)
* Cytochrome c oxidase, cbb3-type (M00156)
* Cytochrome bd ubiquinol oxidase (M00153)
* NADH:quinone oxidoreductase, prokaryotes (M00144)
* Succinate dehydrogenase, prokaryotes (M00149)
* Cytochrome bc1 complex respiratory unit (M00151)
* Cytochrome o ubiquinol oxidase (M00417)
* F-type ATPase, prokaryotes and chloroplasts (M00157)
